# Propanoate metabolism - Cryptococcus deneoformans B-3501A
KEGG pathway cnb00640
Organism: Cryptococcus deneoformans B-3501A (Eukaryotes > Fungi > Basidiomycetes > Tremellomycetes)
Genes are placed on KEGG's reference pathway by orthology. The organism may not use every step.
Class: Metabolism > Carbohydrate metabolism

## Malonate semialdehyde pathway, propanoyl-CoA => acetyl-CoA (module M00013, partly present)
1) Propanoyl-CoA <=> Propenoyl-CoA. Propanoyl-CoA + Oxygen <=> Propenoyl-CoA + Hydrogen peroxide (R12356, EC 1.3.3.6). Catalysed by acyl-CoA oxidase: CNBG4450.
2) Propenoyl-CoA <=> 3-Hydroxypropionyl-CoA. 3-Hydroxypropionyl-CoA <=> Propenoyl-CoA + H2O (R03045, EC 4.2.1.17, 4.2.1.-). Catalysed by enoyl-CoA hydratase: CNBH0240; multifunctional beta-oxidation protein: CNBF2170.
3) 3-Hydroxypropionyl-CoA => 3-Hydroxypropanoate. 3-Hydroxypropanoate + CoA <=> 3-Hydroxypropionyl-CoA + H2O (R03158, EC 3.1.2.4). Catalysed by 3-hydroxyisobutyryl-CoA hydrolase: CNBA2830.
4) 3-Hydroxypropanoate <=> 3-Oxopropanoate. Reaction R01608. No gene is listed for this step.
5) 3-Oxopropanoate => Acetyl-CoA. 3-Oxopropanoate + CoA + NAD+ <=> Acetyl-CoA + CO2 + NADH + H+ (R00705, EC 1.2.1.18, 1.2.1.27). Catalysed by malonate-semialdehyde dehydrogenase (acetylating) / methylmalonate-semialdehyde dehydrogenase: CNBH1870, CNBD4330. Alternatively: 3-Oxopropanoate + CoA + NADP+ <=> Acetyl-CoA + CO2 + NADPH + H+ (R00706, EC 1.2.1.18). Catalysed by malonate-semialdehyde dehydrogenase (acetylating) / methylmalonate-semialdehyde dehydrogenase: CNBH1870, CNBD4330.

## Further reactions
  Propanoyl-CoA <=> Propionyladenylate. Propionyladenylate + CoA <=> AMP + Propanoyl-CoA (R00926, EC 6.2.1.1). Catalysed by acetyl-CoA synthetase: CNBA7580.
  Propionyladenylate <=> Propanoate. ATP + Propanoate <=> Diphosphate + Propionyladenylate (R01354, EC 6.2.1.1). Catalysed by acetyl-CoA synthetase: CNBA7580.
  Thiamin diphosphate + 2-Oxobutanoate => 2-(alpha-Hydroxypropyl)thiamine diphosphate. 2-Oxobutanoate + Thiamin diphosphate <=> 2-(alpha-Hydroxypropyl)thiamine diphosphate + CO2 (R10996, EC 1.2.4.4). Catalysed by 2-oxoisovalerate dehydrogenase E1 component subunit alpha: CNBE2640; 2-oxoisovalerate dehydrogenase E1 component subunit beta: CNBA3660.
  2-(alpha-Hydroxypropyl)thiamine diphosphate + Enzyme N6-(lipoyl)lysine <=> Enzyme N6-(S-propyldihydrolipoyl)lysine + Thiamin diphosphate (R10997, EC 1.2.4.4). Catalysed by 2-oxoisovalerate dehydrogenase E1 component subunit alpha: CNBE2640; 2-oxoisovalerate dehydrogenase E1 component subunit beta: CNBA3660.
  Enzyme N6-(S-propyldihydrolipoyl)lysine => Enzyme N6-(dihydrolipoyl)lysine + Propanoyl-CoA. Propanoyl-CoA + Enzyme N6-(dihydrolipoyl)lysine <=> CoA + Enzyme N6-(S-propyldihydrolipoyl)lysine (R10998, EC 2.3.1.168). Catalysed by 2-oxoisovalerate dehydrogenase E2 component (dihydrolipoyl transacylase): CNBA4470.
  Enzyme N6-(dihydrolipoyl)lysine => Enzyme N6-(lipoyl)lysine. Enzyme N6-(dihydrolipoyl)lysine + NAD+ <=> Enzyme N6-(lipoyl)lysine + NADH + H+ (R07618, EC 1.8.1.4). Catalysed by dihydrolipoyl dehydrogenase: CNBD0550.
  Propanoate <=> Propanoyl phosphate. ATP + Propanoate <=> ADP + Propanoyl phosphate (R01353, EC 2.7.2.1). Catalysed by acetate kinase: CNBN1520.
  beta-Alanine <=> 3-Oxopropanoate. beta-Alanine + 2-Oxoglutarate <=> 3-Oxopropanoate + L-Glutamate (R00908, EC 2.6.1.19). Catalysed by 4-aminobutyrate aminotransferase: CNBC2490, CNBH0840; 4-aminobutyrate aminotransferase / (S)-3-amino-2-methylpropionate transaminase: CNBD4320, CNBE1800.
  Acetyl-CoA => Malonyl-CoA. ATP + Acetyl-CoA + HCO3- <=> ADP + Orthophosphate + Malonyl-CoA (R00742, EC 6.4.1.2). Catalysed by acetyl-CoA carboxylase / biotin carboxylase 1: CNBF2520.
  (S)-Methylmalonate semialdehyde => Propanoyl-CoA. (S)-Methylmalonate semialdehyde + CoA + NAD+ <=> Propanoyl-CoA + CO2 + NADH + H+ (R00935, EC 1.2.1.27). Catalysed by malonate-semialdehyde dehydrogenase (acetylating) / methylmalonate-semialdehyde dehydrogenase: CNBH1870, CNBD4330.
  Succinate <=> Succinyl-CoA. GTP + Succinate + CoA <=> GDP + Orthophosphate + Succinyl-CoA (R00432, EC 6.2.1.4). Catalysed by succinyl-CoA synthetase alpha subunit: CNBG2700; succinyl-CoA synthetase beta subunit: CNBA7060.
